One subsystem of lane821s003044_shovill (franciscozorrilla/soil_auxo), a genome-scale metabolic model of an organism or community that the file does not name: 6 reactions and 4 genes.
The model file names no subsystems; reactions are grouped by the subsystem or pathway that their identifiers have in BiGG, VMH, KEGG or MetaCyc, so a group may be only a fragment of its pathway.

- Butanoyl-CoA + H+ + NADH → Butanal + CoA + NAD+ in the cytosol. Butyryl-coA reductase (NADH) (EC 1.2.1.10, 1.2.1.57, 1.2.1.87), encoded by contig00004_6. Rhea 22968, 22969; KEGG R01172; MetaNetX MNXR96320.
- CO2 + H2O ⇌ H+ + Bicarbonate in the cytosol. HCO3 equilibration reaction (EC 4.2.1.1), encoded by contig00003_166 or contig00055_34 (can also be spontaneous). Rhea 10748, 10749; KEGG R00132, R10092; MetaNetX MNXR100482.
- 4 H+ + Vinylacetyl-CoA ⇌ Crotonyl-CoA in the cytosol. VACOAI_2, no gene assigned.
- R Acetoin + NAD+ → Diacetyl + H+ + NADH in the cytosol. Acetoin dehydrogenase (EC 1.1.1.303), encoded by contig00006_191. Rhea 22900, 22901; KEGG R02855; MetaNetX MNXR95419.
- Diacetyl + NADH + H+ → R Acetoin + NAD+ in the cytosol. ACTD_1, no gene assigned.
- R Acetoin + NADP+ → Diacetyl + H+ + NADPH in the cytosol. Acetoin dehydrogenase, encoded by contig00006_191. KEGG R02856; MetaNetX MNXR95421.

Subsystem: Butanoate metabolism